One subsystem of ecModel_batch (SysBioChalmers/EnzymeConstrained_humanModels), a genome-scale metabolic model of Homo sapiens: 94 reactions and 16 genes (part 2 of 2).

48. (No1)
   1.5632e-07 prot_P10619 [extracellular] + pmet_HMR_5284 [lysosome] -> 133 ADP [lysosome] + 23 alanine [lysosome] + 17 arginine [lysosome] + 5 asparagine [lysosome] + 16 aspartate [lysosome] + 30 glutamate [lysosome] + 19 glutamine [lysosome] + 11 glycine [lysosome] + 6 histidine [lysosome] + 41 leucine [lysosome] + 22 lysine [lysosome] + 4 methionine [lysosome] + 8 phenylalanine [lysosome] + 133 Pi [lysosome] + 10 proline [lysosome] + 16 serine [lysosome] + 12 threonine [lysosome] + 5 tryptophan [lysosome] + 7 tyrosine [lysosome] + 15 valine [lysosome]
   Genes: CTSA

49. (No2)
   6.0386e-06 prot_Q99538 [extracellular] + pmet_HMR_5284 [lysosome] -> 133 ADP [lysosome] + 23 alanine [lysosome] + 17 arginine [lysosome] + 5 asparagine [lysosome] + 16 aspartate [lysosome] + 30 glutamate [lysosome] + 19 glutamine [lysosome] + 11 glycine [lysosome] + 6 histidine [lysosome] + 41 leucine [lysosome] + 22 lysine [lysosome] + 4 methionine [lysosome] + 8 phenylalanine [lysosome] + 133 Pi [lysosome] + 10 proline [lysosome] + 16 serine [lysosome] + 12 threonine [lysosome] + 5 tryptophan [lysosome] + 7 tyrosine [lysosome] + 15 valine [lysosome]
   Genes: LGMN

50. (No3)
   4.5687e-05 prot_Q9UBR2 [extracellular] + pmet_HMR_5284 [lysosome] -> 133 ADP [lysosome] + 23 alanine [lysosome] + 17 arginine [lysosome] + 5 asparagine [lysosome] + 16 aspartate [lysosome] + 30 glutamate [lysosome] + 19 glutamine [lysosome] + 11 glycine [lysosome] + 6 histidine [lysosome] + 41 leucine [lysosome] + 22 lysine [lysosome] + 4 methionine [lysosome] + 8 phenylalanine [lysosome] + 133 Pi [lysosome] + 10 proline [lysosome] + 16 serine [lysosome] + 12 threonine [lysosome] + 5 tryptophan [lysosome] + 7 tyrosine [lysosome] + 15 valine [lysosome]
   Genes: CTSZ

51. (No4)
   0.00010979 prot_P09668 [extracellular] + pmet_HMR_5284 [lysosome] -> 133 ADP [lysosome] + 23 alanine [lysosome] + 17 arginine [lysosome] + 5 asparagine [lysosome] + 16 aspartate [lysosome] + 30 glutamate [lysosome] + 19 glutamine [lysosome] + 11 glycine [lysosome] + 6 histidine [lysosome] + 41 leucine [lysosome] + 22 lysine [lysosome] + 4 methionine [lysosome] + 8 phenylalanine [lysosome] + 133 Pi [lysosome] + 10 proline [lysosome] + 16 serine [lysosome] + 12 threonine [lysosome] + 5 tryptophan [lysosome] + 7 tyrosine [lysosome] + 15 valine [lysosome]
   Genes: CTSH

52. (No5)
   9.4805e-07 prot_P53634 [extracellular] + pmet_HMR_5284 [lysosome] -> 133 ADP [lysosome] + 23 alanine [lysosome] + 17 arginine [lysosome] + 5 asparagine [lysosome] + 16 aspartate [lysosome] + 30 glutamate [lysosome] + 19 glutamine [lysosome] + 11 glycine [lysosome] + 6 histidine [lysosome] + 41 leucine [lysosome] + 22 lysine [lysosome] + 4 methionine [lysosome] + 8 phenylalanine [lysosome] + 133 Pi [lysosome] + 10 proline [lysosome] + 16 serine [lysosome] + 12 threonine [lysosome] + 5 tryptophan [lysosome] + 7 tyrosine [lysosome] + 15 valine [lysosome]
   Genes: CTSC

53. (No6)
   8.8464e-06 prot_P07339 [extracellular] + pmet_HMR_5284 [lysosome] -> 133 ADP [lysosome] + 23 alanine [lysosome] + 17 arginine [lysosome] + 5 asparagine [lysosome] + 16 aspartate [lysosome] + 30 glutamate [lysosome] + 19 glutamine [lysosome] + 11 glycine [lysosome] + 6 histidine [lysosome] + 41 leucine [lysosome] + 22 lysine [lysosome] + 4 methionine [lysosome] + 8 phenylalanine [lysosome] + 133 Pi [lysosome] + 10 proline [lysosome] + 16 serine [lysosome] + 12 threonine [lysosome] + 5 tryptophan [lysosome] + 7 tyrosine [lysosome] + 15 valine [lysosome]
   Genes: CTSD

54. (No7)
   5.5556e-06 prot_P07711 [extracellular] + pmet_HMR_5284 [lysosome] -> 133 ADP [lysosome] + 23 alanine [lysosome] + 17 arginine [lysosome] + 5 asparagine [lysosome] + 16 aspartate [lysosome] + 30 glutamate [lysosome] + 19 glutamine [lysosome] + 11 glycine [lysosome] + 6 histidine [lysosome] + 41 leucine [lysosome] + 22 lysine [lysosome] + 4 methionine [lysosome] + 8 phenylalanine [lysosome] + 133 Pi [lysosome] + 10 proline [lysosome] + 16 serine [lysosome] + 12 threonine [lysosome] + 5 tryptophan [lysosome] + 7 tyrosine [lysosome] + 15 valine [lysosome]
   Genes: CTSL

55. (No8)
   1.7806e-06 prot_O60911 [extracellular] + pmet_HMR_5284 [lysosome] -> 133 ADP [lysosome] + 23 alanine [lysosome] + 17 arginine [lysosome] + 5 asparagine [lysosome] + 16 aspartate [lysosome] + 30 glutamate [lysosome] + 19 glutamine [lysosome] + 11 glycine [lysosome] + 6 histidine [lysosome] + 41 leucine [lysosome] + 22 lysine [lysosome] + 4 methionine [lysosome] + 8 phenylalanine [lysosome] + 133 Pi [lysosome] + 10 proline [lysosome] + 16 serine [lysosome] + 12 threonine [lysosome] + 5 tryptophan [lysosome] + 7 tyrosine [lysosome] + 15 valine [lysosome]
   Genes: CTSV

56. (No9)
   3.0525e-06 prot_P43235 [extracellular] + pmet_HMR_5284 [lysosome] -> 133 ADP [lysosome] + 23 alanine [lysosome] + 17 arginine [lysosome] + 5 asparagine [lysosome] + 16 aspartate [lysosome] + 30 glutamate [lysosome] + 19 glutamine [lysosome] + 11 glycine [lysosome] + 6 histidine [lysosome] + 41 leucine [lysosome] + 22 lysine [lysosome] + 4 methionine [lysosome] + 8 phenylalanine [lysosome] + 133 Pi [lysosome] + 10 proline [lysosome] + 16 serine [lysosome] + 12 threonine [lysosome] + 5 tryptophan [lysosome] + 7 tyrosine [lysosome] + 15 valine [lysosome]
   Genes: CTSK

57. (No10)
   6.3131e-06 prot_P25774 [extracellular] + pmet_HMR_5284 [lysosome] -> 133 ADP [lysosome] + 23 alanine [lysosome] + 17 arginine [lysosome] + 5 asparagine [lysosome] + 16 aspartate [lysosome] + 30 glutamate [lysosome] + 19 glutamine [lysosome] + 11 glycine [lysosome] + 6 histidine [lysosome] + 41 leucine [lysosome] + 22 lysine [lysosome] + 4 methionine [lysosome] + 8 phenylalanine [lysosome] + 133 Pi [lysosome] + 10 proline [lysosome] + 16 serine [lysosome] + 12 threonine [lysosome] + 5 tryptophan [lysosome] + 7 tyrosine [lysosome] + 15 valine [lysosome]
   Genes: CTSS

58. (No11)
   7.6313e-07 prot_P07858 [extracellular] + pmet_HMR_5284 [lysosome] -> 133 ADP [lysosome] + 23 alanine [lysosome] + 17 arginine [lysosome] + 5 asparagine [lysosome] + 16 aspartate [lysosome] + 30 glutamate [lysosome] + 19 glutamine [lysosome] + 11 glycine [lysosome] + 6 histidine [lysosome] + 41 leucine [lysosome] + 22 lysine [lysosome] + 4 methionine [lysosome] + 8 phenylalanine [lysosome] + 133 Pi [lysosome] + 10 proline [lysosome] + 16 serine [lysosome] + 12 threonine [lysosome] + 5 tryptophan [lysosome] + 7 tyrosine [lysosome] + 15 valine [lysosome]
   Genes: CTSB

59. (No12)
   6.6677e-06 prot_O14773 [extracellular] + pmet_HMR_5284 [lysosome] -> 133 ADP [lysosome] + 23 alanine [lysosome] + 17 arginine [lysosome] + 5 asparagine [lysosome] + 16 aspartate [lysosome] + 30 glutamate [lysosome] + 19 glutamine [lysosome] + 11 glycine [lysosome] + 6 histidine [lysosome] + 41 leucine [lysosome] + 22 lysine [lysosome] + 4 methionine [lysosome] + 8 phenylalanine [lysosome] + 133 Pi [lysosome] + 10 proline [lysosome] + 16 serine [lysosome] + 12 threonine [lysosome] + 5 tryptophan [lysosome] + 7 tyrosine [lysosome] + 15 valine [lysosome]
   Genes: TPP1

60. (No13)
   9.5785e-05 prot_Q9UBX1 [extracellular] + pmet_HMR_5284 [lysosome] -> 133 ADP [lysosome] + 23 alanine [lysosome] + 17 arginine [lysosome] + 5 asparagine [lysosome] + 16 aspartate [lysosome] + 30 glutamate [lysosome] + 19 glutamine [lysosome] + 11 glycine [lysosome] + 6 histidine [lysosome] + 41 leucine [lysosome] + 22 lysine [lysosome] + 4 methionine [lysosome] + 8 phenylalanine [lysosome] + 133 Pi [lysosome] + 10 proline [lysosome] + 16 serine [lysosome] + 12 threonine [lysosome] + 5 tryptophan [lysosome] + 7 tyrosine [lysosome] + 15 valine [lysosome]
   Genes: CTSF

61. (No14)
   7.6313e-07 prot_P43234 [extracellular] + pmet_HMR_5284 [lysosome] -> 133 ADP [lysosome] + 23 alanine [lysosome] + 17 arginine [lysosome] + 5 asparagine [lysosome] + 16 aspartate [lysosome] + 30 glutamate [lysosome] + 19 glutamine [lysosome] + 11 glycine [lysosome] + 6 histidine [lysosome] + 41 leucine [lysosome] + 22 lysine [lysosome] + 4 methionine [lysosome] + 8 phenylalanine [lysosome] + 133 Pi [lysosome] + 10 proline [lysosome] + 16 serine [lysosome] + 12 threonine [lysosome] + 5 tryptophan [lysosome] + 7 tyrosine [lysosome] + 15 valine [lysosome]
   Genes: CTSO

62. (arm)
   142 ATP + 142 H2O + STAR -> pmet_HMR_5285  (lysosome)
   Genes: CTSA or LGMN or CTSZ or CTSH or CTSC or CTSD or CTSL or CTSV or CTSK or CTSS or CTSB or TPP1 or CTSF or CTSO

63. (No1)
   1.5632e-07 prot_P10619 [extracellular] + pmet_HMR_5285 [lysosome] -> 142 ADP [lysosome] + 21 alanine [lysosome] + 20 arginine [lysosome] + 11 asparagine [lysosome] + 10 aspartate [lysosome] + 5 cysteine [lysosome] + 22 glutamate [lysosome] + 17 glutamine [lysosome] + 21 glycine [lysosome] + 6 histidine [lysosome] + 10 isoleucine [lysosome] + 31 leucine [lysosome] + 19 lysine [lysosome] + 12 methionine [lysosome] + 6 phenylalanine [lysosome] + 142 Pi [lysosome] + 12 proline [lysosome] + 20 serine [lysosome] + 12 threonine [lysosome] + 5 tryptophan [lysosome] + 4 tyrosine [lysosome] + 21 valine [lysosome]
   Genes: CTSA

64. (No2)
   6.0386e-06 prot_Q99538 [extracellular] + pmet_HMR_5285 [lysosome] -> 142 ADP [lysosome] + 21 alanine [lysosome] + 20 arginine [lysosome] + 11 asparagine [lysosome] + 10 aspartate [lysosome] + 5 cysteine [lysosome] + 22 glutamate [lysosome] + 17 glutamine [lysosome] + 21 glycine [lysosome] + 6 histidine [lysosome] + 10 isoleucine [lysosome] + 31 leucine [lysosome] + 19 lysine [lysosome] + 12 methionine [lysosome] + 6 phenylalanine [lysosome] + 142 Pi [lysosome] + 12 proline [lysosome] + 20 serine [lysosome] + 12 threonine [lysosome] + 5 tryptophan [lysosome] + 4 tyrosine [lysosome] + 21 valine [lysosome]
   Genes: LGMN

65. (No3)
   4.5687e-05 prot_Q9UBR2 [extracellular] + pmet_HMR_5285 [lysosome] -> 142 ADP [lysosome] + 21 alanine [lysosome] + 20 arginine [lysosome] + 11 asparagine [lysosome] + 10 aspartate [lysosome] + 5 cysteine [lysosome] + 22 glutamate [lysosome] + 17 glutamine [lysosome] + 21 glycine [lysosome] + 6 histidine [lysosome] + 10 isoleucine [lysosome] + 31 leucine [lysosome] + 19 lysine [lysosome] + 12 methionine [lysosome] + 6 phenylalanine [lysosome] + 142 Pi [lysosome] + 12 proline [lysosome] + 20 serine [lysosome] + 12 threonine [lysosome] + 5 tryptophan [lysosome] + 4 tyrosine [lysosome] + 21 valine [lysosome]
   Genes: CTSZ

66. (No4)
   0.00010979 prot_P09668 [extracellular] + pmet_HMR_5285 [lysosome] -> 142 ADP [lysosome] + 21 alanine [lysosome] + 20 arginine [lysosome] + 11 asparagine [lysosome] + 10 aspartate [lysosome] + 5 cysteine [lysosome] + 22 glutamate [lysosome] + 17 glutamine [lysosome] + 21 glycine [lysosome] + 6 histidine [lysosome] + 10 isoleucine [lysosome] + 31 leucine [lysosome] + 19 lysine [lysosome] + 12 methionine [lysosome] + 6 phenylalanine [lysosome] + 142 Pi [lysosome] + 12 proline [lysosome] + 20 serine [lysosome] + 12 threonine [lysosome] + 5 tryptophan [lysosome] + 4 tyrosine [lysosome] + 21 valine [lysosome]
   Genes: CTSH

67. (No5)
   9.4805e-07 prot_P53634 [extracellular] + pmet_HMR_5285 [lysosome] -> 142 ADP [lysosome] + 21 alanine [lysosome] + 20 arginine [lysosome] + 11 asparagine [lysosome] + 10 aspartate [lysosome] + 5 cysteine [lysosome] + 22 glutamate [lysosome] + 17 glutamine [lysosome] + 21 glycine [lysosome] + 6 histidine [lysosome] + 10 isoleucine [lysosome] + 31 leucine [lysosome] + 19 lysine [lysosome] + 12 methionine [lysosome] + 6 phenylalanine [lysosome] + 142 Pi [lysosome] + 12 proline [lysosome] + 20 serine [lysosome] + 12 threonine [lysosome] + 5 tryptophan [lysosome] + 4 tyrosine [lysosome] + 21 valine [lysosome]
   Genes: CTSC

68. (No6)
   8.8464e-06 prot_P07339 [extracellular] + pmet_HMR_5285 [lysosome] -> 142 ADP [lysosome] + 21 alanine [lysosome] + 20 arginine [lysosome] + 11 asparagine [lysosome] + 10 aspartate [lysosome] + 5 cysteine [lysosome] + 22 glutamate [lysosome] + 17 glutamine [lysosome] + 21 glycine [lysosome] + 6 histidine [lysosome] + 10 isoleucine [lysosome] + 31 leucine [lysosome] + 19 lysine [lysosome] + 12 methionine [lysosome] + 6 phenylalanine [lysosome] + 142 Pi [lysosome] + 12 proline [lysosome] + 20 serine [lysosome] + 12 threonine [lysosome] + 5 tryptophan [lysosome] + 4 tyrosine [lysosome] + 21 valine [lysosome]
   Genes: CTSD

69. (No7)
   5.5556e-06 prot_P07711 [extracellular] + pmet_HMR_5285 [lysosome] -> 142 ADP [lysosome] + 21 alanine [lysosome] + 20 arginine [lysosome] + 11 asparagine [lysosome] + 10 aspartate [lysosome] + 5 cysteine [lysosome] + 22 glutamate [lysosome] + 17 glutamine [lysosome] + 21 glycine [lysosome] + 6 histidine [lysosome] + 10 isoleucine [lysosome] + 31 leucine [lysosome] + 19 lysine [lysosome] + 12 methionine [lysosome] + 6 phenylalanine [lysosome] + 142 Pi [lysosome] + 12 proline [lysosome] + 20 serine [lysosome] + 12 threonine [lysosome] + 5 tryptophan [lysosome] + 4 tyrosine [lysosome] + 21 valine [lysosome]
   Genes: CTSL

70. (No8)
   1.7806e-06 prot_O60911 [extracellular] + pmet_HMR_5285 [lysosome] -> 142 ADP [lysosome] + 21 alanine [lysosome] + 20 arginine [lysosome] + 11 asparagine [lysosome] + 10 aspartate [lysosome] + 5 cysteine [lysosome] + 22 glutamate [lysosome] + 17 glutamine [lysosome] + 21 glycine [lysosome] + 6 histidine [lysosome] + 10 isoleucine [lysosome] + 31 leucine [lysosome] + 19 lysine [lysosome] + 12 methionine [lysosome] + 6 phenylalanine [lysosome] + 142 Pi [lysosome] + 12 proline [lysosome] + 20 serine [lysosome] + 12 threonine [lysosome] + 5 tryptophan [lysosome] + 4 tyrosine [lysosome] + 21 valine [lysosome]
   Genes: CTSV

71. (No9)
   3.0525e-06 prot_P43235 [extracellular] + pmet_HMR_5285 [lysosome] -> 142 ADP [lysosome] + 21 alanine [lysosome] + 20 arginine [lysosome] + 11 asparagine [lysosome] + 10 aspartate [lysosome] + 5 cysteine [lysosome] + 22 glutamate [lysosome] + 17 glutamine [lysosome] + 21 glycine [lysosome] + 6 histidine [lysosome] + 10 isoleucine [lysosome] + 31 leucine [lysosome] + 19 lysine [lysosome] + 12 methionine [lysosome] + 6 phenylalanine [lysosome] + 142 Pi [lysosome] + 12 proline [lysosome] + 20 serine [lysosome] + 12 threonine [lysosome] + 5 tryptophan [lysosome] + 4 tyrosine [lysosome] + 21 valine [lysosome]
   Genes: CTSK

72. (No10)
   6.3131e-06 prot_P25774 [extracellular] + pmet_HMR_5285 [lysosome] -> 142 ADP [lysosome] + 21 alanine [lysosome] + 20 arginine [lysosome] + 11 asparagine [lysosome] + 10 aspartate [lysosome] + 5 cysteine [lysosome] + 22 glutamate [lysosome] + 17 glutamine [lysosome] + 21 glycine [lysosome] + 6 histidine [lysosome] + 10 isoleucine [lysosome] + 31 leucine [lysosome] + 19 lysine [lysosome] + 12 methionine [lysosome] + 6 phenylalanine [lysosome] + 142 Pi [lysosome] + 12 proline [lysosome] + 20 serine [lysosome] + 12 threonine [lysosome] + 5 tryptophan [lysosome] + 4 tyrosine [lysosome] + 21 valine [lysosome]
   Genes: CTSS

73. (No11)
   7.6313e-07 prot_P07858 [extracellular] + pmet_HMR_5285 [lysosome] -> 142 ADP [lysosome] + 21 alanine [lysosome] + 20 arginine [lysosome] + 11 asparagine [lysosome] + 10 aspartate [lysosome] + 5 cysteine [lysosome] + 22 glutamate [lysosome] + 17 glutamine [lysosome] + 21 glycine [lysosome] + 6 histidine [lysosome] + 10 isoleucine [lysosome] + 31 leucine [lysosome] + 19 lysine [lysosome] + 12 methionine [lysosome] + 6 phenylalanine [lysosome] + 142 Pi [lysosome] + 12 proline [lysosome] + 20 serine [lysosome] + 12 threonine [lysosome] + 5 tryptophan [lysosome] + 4 tyrosine [lysosome] + 21 valine [lysosome]
   Genes: CTSB

74. (No12)
   6.6677e-06 prot_O14773 [extracellular] + pmet_HMR_5285 [lysosome] -> 142 ADP [lysosome] + 21 alanine [lysosome] + 20 arginine [lysosome] + 11 asparagine [lysosome] + 10 aspartate [lysosome] + 5 cysteine [lysosome] + 22 glutamate [lysosome] + 17 glutamine [lysosome] + 21 glycine [lysosome] + 6 histidine [lysosome] + 10 isoleucine [lysosome] + 31 leucine [lysosome] + 19 lysine [lysosome] + 12 methionine [lysosome] + 6 phenylalanine [lysosome] + 142 Pi [lysosome] + 12 proline [lysosome] + 20 serine [lysosome] + 12 threonine [lysosome] + 5 tryptophan [lysosome] + 4 tyrosine [lysosome] + 21 valine [lysosome]
   Genes: TPP1

75. (No13)
   9.5785e-05 prot_Q9UBX1 [extracellular] + pmet_HMR_5285 [lysosome] -> 142 ADP [lysosome] + 21 alanine [lysosome] + 20 arginine [lysosome] + 11 asparagine [lysosome] + 10 aspartate [lysosome] + 5 cysteine [lysosome] + 22 glutamate [lysosome] + 17 glutamine [lysosome] + 21 glycine [lysosome] + 6 histidine [lysosome] + 10 isoleucine [lysosome] + 31 leucine [lysosome] + 19 lysine [lysosome] + 12 methionine [lysosome] + 6 phenylalanine [lysosome] + 142 Pi [lysosome] + 12 proline [lysosome] + 20 serine [lysosome] + 12 threonine [lysosome] + 5 tryptophan [lysosome] + 4 tyrosine [lysosome] + 21 valine [lysosome]
   Genes: CTSF

76. (No14)
   7.6313e-07 prot_P43234 [extracellular] + pmet_HMR_5285 [lysosome] -> 142 ADP [lysosome] + 21 alanine [lysosome] + 20 arginine [lysosome] + 11 asparagine [lysosome] + 10 aspartate [lysosome] + 5 cysteine [lysosome] + 22 glutamate [lysosome] + 17 glutamine [lysosome] + 21 glycine [lysosome] + 6 histidine [lysosome] + 10 isoleucine [lysosome] + 31 leucine [lysosome] + 19 lysine [lysosome] + 12 methionine [lysosome] + 6 phenylalanine [lysosome] + 142 Pi [lysosome] + 12 proline [lysosome] + 20 serine [lysosome] + 12 threonine [lysosome] + 5 tryptophan [lysosome] + 4 tyrosine [lysosome] + 21 valine [lysosome]
   Genes: CTSO

77. (arm)
   96 ATP + GM2A + 96 H2O -> pmet_HMR_5286  (lysosome)
   Genes: CTSA or LGMN or CTSZ or CTSH or CTSC or CTSD or CTSL or CTSV or CTSK or CTSS or CTSB or TPP1 or CTSF or CTSO

78. (No1)
   1.5632e-07 prot_P10619 [extracellular] + pmet_HMR_5286 [lysosome] -> 96 ADP [lysosome] + 10 alanine [lysosome] + 4 arginine [lysosome] + 3 asparagine [lysosome] + 9 aspartate [lysosome] + 8 cysteine [lysosome] + 11 glutamate [lysosome] + 4 glutamine [lysosome] + 13 glycine [lysosome] + 3 histidine [lysosome] + 12 isoleucine [lysosome] + 28 leucine [lysosome] + 11 lysine [lysosome] + 4 methionine [lysosome] + 5 phenylalanine [lysosome] + 96 Pi [lysosome] + 19 proline [lysosome] + 20 serine [lysosome] + 10 threonine [lysosome] + 3 tryptophan [lysosome] + 4 tyrosine [lysosome] + 12 valine [lysosome]
   Genes: CTSA

79. (No2)
   6.0386e-06 prot_Q99538 [extracellular] + pmet_HMR_5286 [lysosome] -> 96 ADP [lysosome] + 10 alanine [lysosome] + 4 arginine [lysosome] + 3 asparagine [lysosome] + 9 aspartate [lysosome] + 8 cysteine [lysosome] + 11 glutamate [lysosome] + 4 glutamine [lysosome] + 13 glycine [lysosome] + 3 histidine [lysosome] + 12 isoleucine [lysosome] + 28 leucine [lysosome] + 11 lysine [lysosome] + 4 methionine [lysosome] + 5 phenylalanine [lysosome] + 96 Pi [lysosome] + 19 proline [lysosome] + 20 serine [lysosome] + 10 threonine [lysosome] + 3 tryptophan [lysosome] + 4 tyrosine [lysosome] + 12 valine [lysosome]
   Genes: LGMN

80. (No3)
   4.5687e-05 prot_Q9UBR2 [extracellular] + pmet_HMR_5286 [lysosome] -> 96 ADP [lysosome] + 10 alanine [lysosome] + 4 arginine [lysosome] + 3 asparagine [lysosome] + 9 aspartate [lysosome] + 8 cysteine [lysosome] + 11 glutamate [lysosome] + 4 glutamine [lysosome] + 13 glycine [lysosome] + 3 histidine [lysosome] + 12 isoleucine [lysosome] + 28 leucine [lysosome] + 11 lysine [lysosome] + 4 methionine [lysosome] + 5 phenylalanine [lysosome] + 96 Pi [lysosome] + 19 proline [lysosome] + 20 serine [lysosome] + 10 threonine [lysosome] + 3 tryptophan [lysosome] + 4 tyrosine [lysosome] + 12 valine [lysosome]
   Genes: CTSZ

81. (No4)
   0.00010979 prot_P09668 [extracellular] + pmet_HMR_5286 [lysosome] -> 96 ADP [lysosome] + 10 alanine [lysosome] + 4 arginine [lysosome] + 3 asparagine [lysosome] + 9 aspartate [lysosome] + 8 cysteine [lysosome] + 11 glutamate [lysosome] + 4 glutamine [lysosome] + 13 glycine [lysosome] + 3 histidine [lysosome] + 12 isoleucine [lysosome] + 28 leucine [lysosome] + 11 lysine [lysosome] + 4 methionine [lysosome] + 5 phenylalanine [lysosome] + 96 Pi [lysosome] + 19 proline [lysosome] + 20 serine [lysosome] + 10 threonine [lysosome] + 3 tryptophan [lysosome] + 4 tyrosine [lysosome] + 12 valine [lysosome]
   Genes: CTSH

82. (No5)
   9.4805e-07 prot_P53634 [extracellular] + pmet_HMR_5286 [lysosome] -> 96 ADP [lysosome] + 10 alanine [lysosome] + 4 arginine [lysosome] + 3 asparagine [lysosome] + 9 aspartate [lysosome] + 8 cysteine [lysosome] + 11 glutamate [lysosome] + 4 glutamine [lysosome] + 13 glycine [lysosome] + 3 histidine [lysosome] + 12 isoleucine [lysosome] + 28 leucine [lysosome] + 11 lysine [lysosome] + 4 methionine [lysosome] + 5 phenylalanine [lysosome] + 96 Pi [lysosome] + 19 proline [lysosome] + 20 serine [lysosome] + 10 threonine [lysosome] + 3 tryptophan [lysosome] + 4 tyrosine [lysosome] + 12 valine [lysosome]
   Genes: CTSC

83. (No6)
   8.8464e-06 prot_P07339 [extracellular] + pmet_HMR_5286 [lysosome] -> 96 ADP [lysosome] + 10 alanine [lysosome] + 4 arginine [lysosome] + 3 asparagine [lysosome] + 9 aspartate [lysosome] + 8 cysteine [lysosome] + 11 glutamate [lysosome] + 4 glutamine [lysosome] + 13 glycine [lysosome] + 3 histidine [lysosome] + 12 isoleucine [lysosome] + 28 leucine [lysosome] + 11 lysine [lysosome] + 4 methionine [lysosome] + 5 phenylalanine [lysosome] + 96 Pi [lysosome] + 19 proline [lysosome] + 20 serine [lysosome] + 10 threonine [lysosome] + 3 tryptophan [lysosome] + 4 tyrosine [lysosome] + 12 valine [lysosome]
   Genes: CTSD

84. (No7)
   5.5556e-06 prot_P07711 [extracellular] + pmet_HMR_5286 [lysosome] -> 96 ADP [lysosome] + 10 alanine [lysosome] + 4 arginine [lysosome] + 3 asparagine [lysosome] + 9 aspartate [lysosome] + 8 cysteine [lysosome] + 11 glutamate [lysosome] + 4 glutamine [lysosome] + 13 glycine [lysosome] + 3 histidine [lysosome] + 12 isoleucine [lysosome] + 28 leucine [lysosome] + 11 lysine [lysosome] + 4 methionine [lysosome] + 5 phenylalanine [lysosome] + 96 Pi [lysosome] + 19 proline [lysosome] + 20 serine [lysosome] + 10 threonine [lysosome] + 3 tryptophan [lysosome] + 4 tyrosine [lysosome] + 12 valine [lysosome]
   Genes: CTSL

85. (No8)
   1.7806e-06 prot_O60911 [extracellular] + pmet_HMR_5286 [lysosome] -> 96 ADP [lysosome] + 10 alanine [lysosome] + 4 arginine [lysosome] + 3 asparagine [lysosome] + 9 aspartate [lysosome] + 8 cysteine [lysosome] + 11 glutamate [lysosome] + 4 glutamine [lysosome] + 13 glycine [lysosome] + 3 histidine [lysosome] + 12 isoleucine [lysosome] + 28 leucine [lysosome] + 11 lysine [lysosome] + 4 methionine [lysosome] + 5 phenylalanine [lysosome] + 96 Pi [lysosome] + 19 proline [lysosome] + 20 serine [lysosome] + 10 threonine [lysosome] + 3 tryptophan [lysosome] + 4 tyrosine [lysosome] + 12 valine [lysosome]
   Genes: CTSV

86. (No9)
   3.0525e-06 prot_P43235 [extracellular] + pmet_HMR_5286 [lysosome] -> 96 ADP [lysosome] + 10 alanine [lysosome] + 4 arginine [lysosome] + 3 asparagine [lysosome] + 9 aspartate [lysosome] + 8 cysteine [lysosome] + 11 glutamate [lysosome] + 4 glutamine [lysosome] + 13 glycine [lysosome] + 3 histidine [lysosome] + 12 isoleucine [lysosome] + 28 leucine [lysosome] + 11 lysine [lysosome] + 4 methionine [lysosome] + 5 phenylalanine [lysosome] + 96 Pi [lysosome] + 19 proline [lysosome] + 20 serine [lysosome] + 10 threonine [lysosome] + 3 tryptophan [lysosome] + 4 tyrosine [lysosome] + 12 valine [lysosome]
   Genes: CTSK

87. (No10)
   6.3131e-06 prot_P25774 [extracellular] + pmet_HMR_5286 [lysosome] -> 96 ADP [lysosome] + 10 alanine [lysosome] + 4 arginine [lysosome] + 3 asparagine [lysosome] + 9 aspartate [lysosome] + 8 cysteine [lysosome] + 11 glutamate [lysosome] + 4 glutamine [lysosome] + 13 glycine [lysosome] + 3 histidine [lysosome] + 12 isoleucine [lysosome] + 28 leucine [lysosome] + 11 lysine [lysosome] + 4 methionine [lysosome] + 5 phenylalanine [lysosome] + 96 Pi [lysosome] + 19 proline [lysosome] + 20 serine [lysosome] + 10 threonine [lysosome] + 3 tryptophan [lysosome] + 4 tyrosine [lysosome] + 12 valine [lysosome]
   Genes: CTSS

88. (No11)
   7.6313e-07 prot_P07858 [extracellular] + pmet_HMR_5286 [lysosome] -> 96 ADP [lysosome] + 10 alanine [lysosome] + 4 arginine [lysosome] + 3 asparagine [lysosome] + 9 aspartate [lysosome] + 8 cysteine [lysosome] + 11 glutamate [lysosome] + 4 glutamine [lysosome] + 13 glycine [lysosome] + 3 histidine [lysosome] + 12 isoleucine [lysosome] + 28 leucine [lysosome] + 11 lysine [lysosome] + 4 methionine [lysosome] + 5 phenylalanine [lysosome] + 96 Pi [lysosome] + 19 proline [lysosome] + 20 serine [lysosome] + 10 threonine [lysosome] + 3 tryptophan [lysosome] + 4 tyrosine [lysosome] + 12 valine [lysosome]
   Genes: CTSB

89. (No12)
   6.6677e-06 prot_O14773 [extracellular] + pmet_HMR_5286 [lysosome] -> 96 ADP [lysosome] + 10 alanine [lysosome] + 4 arginine [lysosome] + 3 asparagine [lysosome] + 9 aspartate [lysosome] + 8 cysteine [lysosome] + 11 glutamate [lysosome] + 4 glutamine [lysosome] + 13 glycine [lysosome] + 3 histidine [lysosome] + 12 isoleucine [lysosome] + 28 leucine [lysosome] + 11 lysine [lysosome] + 4 methionine [lysosome] + 5 phenylalanine [lysosome] + 96 Pi [lysosome] + 19 proline [lysosome] + 20 serine [lysosome] + 10 threonine [lysosome] + 3 tryptophan [lysosome] + 4 tyrosine [lysosome] + 12 valine [lysosome]
   Genes: TPP1

90. (No13)
   9.5785e-05 prot_Q9UBX1 [extracellular] + pmet_HMR_5286 [lysosome] -> 96 ADP [lysosome] + 10 alanine [lysosome] + 4 arginine [lysosome] + 3 asparagine [lysosome] + 9 aspartate [lysosome] + 8 cysteine [lysosome] + 11 glutamate [lysosome] + 4 glutamine [lysosome] + 13 glycine [lysosome] + 3 histidine [lysosome] + 12 isoleucine [lysosome] + 28 leucine [lysosome] + 11 lysine [lysosome] + 4 methionine [lysosome] + 5 phenylalanine [lysosome] + 96 Pi [lysosome] + 19 proline [lysosome] + 20 serine [lysosome] + 10 threonine [lysosome] + 3 tryptophan [lysosome] + 4 tyrosine [lysosome] + 12 valine [lysosome]
   Genes: CTSF

91. (No14)
   7.6313e-07 prot_P43234 [extracellular] + pmet_HMR_5286 [lysosome] -> 96 ADP [lysosome] + 10 alanine [lysosome] + 4 arginine [lysosome] + 3 asparagine [lysosome] + 9 aspartate [lysosome] + 8 cysteine [lysosome] + 11 glutamate [lysosome] + 4 glutamine [lysosome] + 13 glycine [lysosome] + 3 histidine [lysosome] + 12 isoleucine [lysosome] + 28 leucine [lysosome] + 11 lysine [lysosome] + 4 methionine [lysosome] + 5 phenylalanine [lysosome] + 96 Pi [lysosome] + 19 proline [lysosome] + 20 serine [lysosome] + 10 threonine [lysosome] + 3 tryptophan [lysosome] + 4 tyrosine [lysosome] + 12 valine [lysosome]
   Genes: CTSO

92. (arm)
   175 ATP + glycogenin + 175 H2O -> pmet_HMR_5288  (cytosol)
   Genes: HACD1 or HACD2

93. (No1)
   pmet_HMR_5288 [cytosol] + 6.6138e-11 prot_B0YJ81 [extracellular] -> 175 ADP [cytosol] + 22 alanine [cytosol] + 12 arginine [cytosol] + 12 asparagine [cytosol] + 26 aspartate [cytosol] + 6 cysteine [cytosol] + 15 glutamate [cytosol] + 14 glutamine [cytosol] + 18 glycine [cytosol] + 9 histidine [cytosol] + 12 isoleucine [cytosol] + 39 leucine [cytosol] + 18 lysine [cytosol] + 8 methionine [cytosol] + 20 phenylalanine [cytosol] + 175 Pi [cytosol] + 15 proline [cytosol] + 31 serine [cytosol] + 25 threonine [cytosol] + 7 tryptophan [cytosol] + 13 tyrosine [cytosol] + 28 valine [cytosol]
   Genes: HACD1

94. (No2)
   pmet_HMR_5288 [cytosol] + 6.6138e-11 prot_Q6Y1H2 [extracellular] -> 175 ADP [cytosol] + 22 alanine [cytosol] + 12 arginine [cytosol] + 12 asparagine [cytosol] + 26 aspartate [cytosol] + 6 cysteine [cytosol] + 15 glutamate [cytosol] + 14 glutamine [cytosol] + 18 glycine [cytosol] + 9 histidine [cytosol] + 12 isoleucine [cytosol] + 39 leucine [cytosol] + 18 lysine [cytosol] + 8 methionine [cytosol] + 20 phenylalanine [cytosol] + 175 Pi [cytosol] + 15 proline [cytosol] + 31 serine [cytosol] + 25 threonine [cytosol] + 7 tryptophan [cytosol] + 13 tyrosine [cytosol] + 28 valine [cytosol]
   Genes: HACD2

Subsystem: Protein degradation